A KEGG organism pathway
Organism: Pseudomonas aeruginosa DK2 (Prokaryotes > Bacteria > other Gammaproteobacteria > Pseudomonas)
The steps and any description are KEGG's general ones. This genome's genes are matched to them by orthology.

## Reactions
* N-Acylsphingosine => Sphingosine. N-Acylsphingosine + H2O <=> Fatty acid + Sphingosine (R01494, EC 3.5.1.23). Catalysed by neutral ceramidase: PADK2_21480.
* Dihydroceramide => Sphinganine. Dihydroceramide + H2O <=> Fatty acid + Sphinganine (R06518, EC 3.5.1.23). Catalysed by neutral ceramidase: PADK2_21480.
* Phytoceramide => Phytosphingosine. Phytoceramide + H2O <=> Fatty acid + Phytosphingosine (R06528, EC 3.5.1.23). Catalysed by neutral ceramidase: PADK2_21480.
* Sulfatide => Galactosylceramide. Sulfatide + H2O <=> Galactosylceramide + Sulfate (R04856, EC 3.1.6.1). Catalysed by arylsulfatase: PADK2_00920.

This pathway is Sphingolipid metabolism - Pseudomonas aeruginosa DK2.
KEGG pathway pdk00600
Class: Metabolism > Lipid metabolism
